One subsystem of Lactobacillus salivarius strain NCIMB8816 (Tjmoutinho/Lactobacillus), a genome-scale metabolic model of Ligilactobacillus salivarius: 8 reactions and 8 genes.
The model file names no subsystems; reactions are grouped by the subsystem or pathway that their identifiers have in BiGG, VMH, KEGG or MetaCyc, so a group may be only a fragment of its pathway.

1. ATP:(R)-mevalonate 5-phosphotransferase, EC 2.7.1.36
   ATP + Mevalonic acid <=> ADP + H+ + 5-phosphomevalonate  (cytosol)
   Genes: 1624__SBML_DOT/SBML_DOT__peg_._1436 or 1624__SBML_DOT/SBML_DOT__peg_._366

2. ATP:(R)-5-phosphomevalonate phosphotransferase, EC 2.7.4.2
   ATP + H+ + 5-phosphomevalonate <=> ADP + 5-diphosphomevalonate  (cytosol)
   Genes: 1624__SBML_DOT/SBML_DOT__peg_._1434

3. ATP:(R)-5-diphosphomevalonate carboxy-lyase (adding ATP; isopentenyl-diphosphate-forming), EC 4.1.1.33
   ATP + 5-diphosphomevalonate => ADP + Phosphate + CO2 + Isopentenyldiphosphate  (cytosol)
   Genes: 1624__SBML_DOT/SBML_DOT__peg_._1435

4. Isopentenyl-diphosphate delta3-delta2-isomerase, EC 5.3.3.2
   Isopentenyldiphosphate <=> DMAPP  (cytosol)
   Genes: 1624__SBML_DOT/SBML_DOT__peg_._1433

5. Dimethylallyl-diphosphate:isopentenyl-diphosphate, EC 2.5.1.1
   Isopentenyldiphosphate + DMAPP => PPi + H+ + Geranyldiphosphate  (cytosol)
   Genes: 1624__SBML_DOT/SBML_DOT__peg_._1288

6. Geranyl-diphosphate:isopentenyl-diphosphate geranyltrans-transferase, EC 2.5.1.10
   Isopentenyldiphosphate + Geranyldiphosphate => PPi + H+ + Farnesyldiphosphate  (cytosol)
   Genes: 1624__SBML_DOT/SBML_DOT__peg_._1288 or 1624__SBML_DOT/SBML_DOT__peg_._1288

7. Undecaprenyl diphosphate synthase, EC 2.5.1.31
   8 Isopentenyldiphosphate + Farnesyldiphosphate <=> 8 PPi + 8 H+ + Bactoprenyl diphosphate  (cytosol)
   Genes: 1624__SBML_DOT/SBML_DOT__peg_._1315

8. (R)-Mevalonate:NAD+ oxidoreductase (CoA-acetylating), EC 1.1.1.88
   2 NAD + CoA + Mevalonic acid <=> 2 NADH + 2 H+ + HMG-CoA  (cytosol)
   Genes: 1624__SBML_DOT/SBML_DOT__peg_._1090

Genes: 1624__SBML_DOT/SBML_DOT__peg_._1433, 1624__SBML_DOT/SBML_DOT__peg_._1435, 1624__SBML_DOT/SBML_DOT__peg_._1436, 1624__SBML_DOT/SBML_DOT__peg_._366, 1624__SBML_DOT/SBML_DOT__peg_._1090, 1624__SBML_DOT/SBML_DOT__peg_._1288, 1624__SBML_DOT/SBML_DOT__peg_._1434, 1624__SBML_DOT/SBML_DOT__peg_._1315

Subsystem: Terpenoid backbone biosynthesis